A KEGG organism pathway
Organism: Lactococcus garvieae ATCC 49156 (Prokaryotes > Bacteria > Bacilli > Lactococcus)
Projected from a reference pathway through KEGG orthologs, so not all of it need apply to this organism.

## Reaction sequence 1
1) Acetyl-CoA <=> Acetyl phosphate. Acetyl-CoA + Orthophosphate <=> CoA + Acetyl phosphate (R00230, EC 2.3.1.8). Catalysed by phosphate acetyltransferase: LCGT_0676.
2) Acetyl phosphate <=> Acetate. ATP + Acetate <=> ADP + Acetyl phosphate (R00315, EC 2.7.2.1). Catalysed by acetate kinase: LCGT_1731, LCGT_1732.

## Further reactions
Acetyl-CoA => Malonyl-CoA. ATP + Acetyl-CoA + HCO3- <=> ADP + Orthophosphate + Malonyl-CoA (R00742, EC 6.4.1.2). Catalysed by acetyl-CoA carboxylase, biotin carboxylase subunit: LCGT_0520; acetyl-CoA carboxylase carboxyl transferase subunit alpha: LCGT_0523; acetyl-CoA carboxylase carboxyl transferase subunit beta: LCGT_0522; acetyl-CoA carboxylase biotin carboxyl carrier protein: LCGT_0518.
Acetoacetyl-CoA => Acetyl-CoA. 2 Acetyl-CoA <=> CoA + Acetoacetyl-CoA (R00238, EC 2.3.1.9). Catalysed by acetyl-CoA C-acetyltransferase: LCGT_1221.
Acetyl-CoA => Pyruvate. 2 Reduced ferredoxin + Acetyl-CoA + CO2 + 2 H+ <=> 2 Oxidized ferredoxin + Pyruvate + CoA (R01196, EC 1.2.7.1). Catalysed by pyruvate-ferredoxin/flavodoxin oxidoreductase: LCGT_0303.
Acetyl-CoA => Pyruvate. Pyruvate + CoA + Oxidized flavodoxin <=> Acetyl-CoA + CO2 + Reduced flavodoxin (R10866, EC 1.2.8.1). Catalysed by pyruvate-ferredoxin/flavodoxin oxidoreductase: LCGT_0303.
Pyruvate => Phosphoenolpyruvate. ATP + Pyruvate + Orthophosphate <=> AMP + Phosphoenolpyruvate + Diphosphate (R00206, EC 2.7.9.1). Catalysed by pyruvate, orthophosphate dikinase: LCGT_1058.
Pyruvate => Oxaloacetate. ATP + Pyruvate + HCO3- <=> ADP + Orthophosphate + Oxaloacetate (R00344, EC 6.4.1.1). Catalysed by pyruvate carboxylase: LCGT_0360.
Formate + Tetrahydrofolate => 10-Formyltetrahydrofolate. Tetrahydrofolate + Formate + ATP <=> ADP + Orthophosphate + 10-Formyltetrahydrofolate (R00943, EC 6.3.4.3). Catalysed by formate--tetrahydrofolate ligase: LCGT_0721.
10-Formyltetrahydrofolate => 5,10-Methenyltetrahydrofolate. 5,10-Methenyltetrahydrofolate + H2O <=> 10-Formyltetrahydrofolate + H+ (R01655, EC 3.5.4.9). Catalysed by methylenetetrahydrofolate dehydrogenase (NADP+) / methenyltetrahydrofolate cyclohydrolase: LCGT_0566.
5,10-Methenyltetrahydrofolate => 5,10-Methylenetetrahydrofolate. 5,10-Methylenetetrahydrofolate + NADP+ <=> 5,10-Methenyltetrahydrofolate + NADPH (R01220, EC 1.5.1.5). Catalysed by methylenetetrahydrofolate dehydrogenase (NADP+) / methenyltetrahydrofolate cyclohydrolase: LCGT_0566.

The pathway described above: Carbon fixation pathways in prokaryotes - Lactococcus garvieae ATCC 49156
KEGG pathway lgr00720
Class: Metabolism > Energy metabolism

Carbon fixation is an important pathway for autotrophs living in various environments. Plants and cyanobacteria fix CO2 as organic compounds using solar energy mainly by the reductive pentose phosphate cycle (also called Calvin cycle, Calvin-Benson cycle, or Calvin-Benson-Bassham cycle). There are, at least, five additional carbon fixation pathways known to exist in autotrophic bacteria and archaea, which differ in reducing compounds, energy source, and oxygen sensitivity of enzymes. (i) The reductive citric acid cycle (Arnon-Buchanan cycle) is found in microaerophiles and anaerobes, such as green sulfur bacteria. In one complete turn of this cycle, four molecules of CO2 are fixed by the enzymes that are sensitive to oxygen, resulting in the production of one molecule of oxaloacetate, which is itself an intermediate of the cycle. (ii) The reductive acetyl-CoA pathway (Wood-Ljungdahl pathway) is found in strictly anaerobic bacteria and archaea (Proteobacteria, Planctomycetes, Spirochaetes, and Euryarchaeota), some of which are methane-forming. A bifunctional enzyme, carbon monoxide dehydrogenase/acetyl-CoA synthase, catalyzes the reactions from CO2 to CO and from CO2 to a methyl group, and then to generate acetyl-CoA. (iii) The 3-hydroxypropionate bicycle is found in some green non-sulphur bacteria of the family Chloroflexaceae. In one complete turn of this bicycle, three molecules of bicarbonate are converted into one molecule of pyruvate. In addition, this bicycle provides the secondary benefit of useful intermediates for biosynthesis: acetyl-CoA, glyoxylate, and succinyl-CoA. (iv) The hydroxypropionate-hydroxybutyrate cycle is found in aerobic Crenarchaeota, Acidianus, Metallosphaera, and Sulfolobales. Some of the intermediates and the carboxylation reactions are the same as in the 3-hydroxypropionate bicycle. One complete turn of this cycle generates two molecules of acetyl-CoA, one of which is reutilized in the the cycle and the other is removed for cell material biosynthesis. (v) The dicarboxylate-hydroxybutyrate cycle was named after its intermediates: succinate (a kind of dicarboxylate) and hydroxybutyrate. This cycle has been found only in Ignicoccus hospitals, a strictly anaerobic hyperthermophilic archaea. Recent genome study suggests that this cycle may exist in Desulfurococcales (to which Ignicoccus belongs) and Thermoproteales (a taxon close to the origin of archaea). The first half of the cycle, from acetyl-CoA to succinate-CoA, corresponds to the reductive citric acid cycle and the latter half of the cycle, from succinate-CoA to two molecules of acetyl-CoA, corresponds to the hydroxypropionate-hydroxybutyrate cycle.

## Modules complete in this genome
Phosphate acetyltransferase-acetate kinase pathway, acetyl-CoA => acetate (M00579)
